1150773.3 (emmamglass/PATHGENN): Sulfur metabolism
Organism: Streptococcus pyogenes JRS4
3 reactions and 4 genes.
The model file names no subsystems; reactions are grouped by the subsystem or pathway that their identifiers have in BiGG, VMH, KEGG or MetaCyc, so a group may be only a fragment of its pathway.
The model names genes by KEGG entries, such as pam:PANA_1376. These are probably homologs, not this organism's own genes.

1. alkanesulfonate, reduced-FMN:oxygen oxidoreductase (rxn07204_c), EC 1.14.14.5
   Alkanesulfonate + O2 + FMNH2 <-> FMN + Sulfite + H2O + RCHO  (cytosol)
   Genes: pam:PANA_1376

2. thiosulfate:cyanide sulfurtranserase (rxn01416_c), EC 2.8.1.1
   HCN + H2S2O3 <-> Thiocyanate + H+ + Sulfite  (cytosol)
   Genes: frx:F7310_00590

3. 3'-Phospho-5'-Adenylyl Sulfate 3'-Phosphohydrolase (rxn33222_c), EC 3.1.3.7
   H2O + 3-phosphoadenylylsulfate -> Phosphate + APS  (cytosol)
   Genes: spm:spyM18_0787 or roc:HF520_08895